Path2Models BMID000000140420: D-Alanine metabolism
Organism: Hirschia baltica (strain ATCC 49814 / DSM 5838 / IFAM 1418)
2 reactions and 4 genes.
The model assigns no subsystems; reactions are grouped by the KEGG pathway of their KEGG reaction, so a group may be only a fragment of its pathway. Arrows are two-way because the pipeline did not curate directions.

1. D-alanine:D-alanine ligase (ADP-forming) (MNXR614_i), EC 6.3.2.4
   H(+) + D-alanyl-D-alanine + ADP + phosphate ⇌ 2 D-alanine zwitterion + ATP  (intracellular)
   Genes: Hbal_0403 or MetaCyc_GHMV_407_MONOMER

2. alanine racemase (MNXR626_i), EC 5.1.1.1
   D-alanine zwitterion ⇌ L-alanine zwitterion  (intracellular)
   Genes: Hbal_1945 or MetaCyc_GHMV_1975_MONOMER

Genes: Hbal_0403, MetaCyc_GHMV_407_MONOMER, Hbal_1945, MetaCyc_GHMV_1975_MONOMER